AGORA 1.03 Peptostreptococcus anaerobius DSM 2949: Fructose and mannose metabolism
Organism: Peptostreptococcus anaerobius DSM 2949
6 reactions and 5 genes.

- D-Fructose 1-phosphate ⇌ Dihydroxyacetone phosphate + D-Glyceraldehyde in the cytosol. D-Fructose 1-Phosphate D-Glyceraldehyde-3-Phosphate-Lyase (EC 4.1.2.13), encoded by g.29656.CDS.1811.
- ATP + L-fucose → ADP + L-Fucose 1-phosphate + H+ in the cytosol. Fucokinase (EC 2.7.1.52), encoded by g.29656.CDS.314.
- ATP + D-Mannose → ADP + H+ + D-Mannose 6-phosphate in the cytosol. Hexokinase (D-Mannose:ATP) (EC 2.7.1.1, 2.7.1.7), no gene assigned.
- D-Mannose 6-phosphate ⇌ D-Fructose 6-phosphate in the cytosol. Mannose-6-Phosphate Isomerase (EC 5.3.1.8), no gene assigned.
- D-Mannose 1-phosphate ⇌ D-Mannose 6-phosphate in the cytosol. Phosphomannomutase (EC 5.4.2.8), encoded by g.29656.CDS.899 or g.29656.CDS.1898.
- D-glucose ⇌ D-Fructose in the cytosol. xylose isomerase (EC 5.3.1.5), encoded by g.29656.CDS.1578.